Vitamin B6 metabolism in Azoarcus sp. (strain BH72)
Subsystem of Path2Models BMID000000140289, a genome-scale metabolic model of Azoarcus sp. (strain BH72). It holds 9 reactions and 11 genes.
The model assigns no subsystems; reactions are grouped by the KEGG pathway of their KEGG reaction, so a group may be only a fragment of its pathway. Arrows are two-way because the pipeline did not curate directions.

reaction | equation | compartment | EC | gene rule | PMID
pyridoxine 5'-phosphate synthase | H(+) + 2 H2O + pyridoxine 5'-phosphate(2-) + phosphate <-> 3-ammonio-2-oxopropyl phosphate(1-) + 1-deoxy-D-xylulose 5-phosphate(2-) | intracellular | 2.6.99.2 | azo1645 or MetaCyc_GCO7_1891_MONOMER | -
R07406 | 2 H(+) + (2S)-2-amino-3-oxo-4-(phosphonatooxy)butanoate <-> 3-ammonio-2-oxopropyl phosphate(1-) + CO(2) | intracellular | 1.1.1.262 | - | -
Pyridoxamine-5'-phosphate:2-oxoglutarate aminotransferase | pyruvate + pyridoxamine 5'-phosphate(1-) <-> D-alanine zwitterion + pyridoxal 5'-phosphate | intracellular | 2.6.1.54, 4.1.3.38 | MetaCyc_GCO7_3046_MONOMER or MetaCyc_GCO7_4170_MONOMER | -
Pyridoxine 5-phosphate:oxygen oxidoreductase | dioxygen + pyridoxine 5'-phosphate(2-) <-> pyridoxal 5'-phosphate + hydrogen peroxide | intracellular | 1.4.3.5 | - | -
O-Phospho-4-hydroxy-L-threonine phospho-lyase (adding water) | H2O + 4-(phosphonooxy)-L-threonine <-> 4-hydroxy-L-threonine + phosphate | intracellular | 4.2.3.1 | azo2080 | -
NAD-dependent threonine 4-phosphate dehydrogenase | 2 H(+) + NADH(2-) + (2S)-2-amino-3-oxo-4-(phosphonatooxy)butanoate <-> 4-(phosphonooxy)-L-threonine + NAD(+) | intracellular | 1.1.1.262 | azo2885 or MetaCyc_GCO7_3130_MONOMER | -
D-erythrose 4-phosphate:NAD+ oxidoreductase | H2O + D-erythrose 4-phosphate(2-) + NAD(+) <-> 2 H(+) + NADH(2-) + 4-O-phosphonato-D-erythronate(3-) | intracellular | 1.2.1.72 | azo2418 or MetaCyc_GCO7_2664_MONOMER | -
4-phospho-D-erythronate:NAD+ 2-oxidoreductase | H(+) + NADH(2-) + (R)-3-hydroxy-2-oxo-4-(phosphonatoooxy)butanoate <-> 4-O-phosphonato-D-erythronate(3-) + NAD(+) | intracellular | 1.1.1.290 | - | -
O-Phospho-4-hydroxy-L-threonine:2-oxoglutarate aminotransferase | 2-oxoglutarate + 4-(phosphonooxy)-L-threonine <-> (R)-3-hydroxy-2-oxo-4-(phosphonatoooxy)butanoate + L-glutamate | intracellular | 2.6.1.52 | azo1067 or MetaCyc_GCO7_1313_MONOMER | -